A KEGG organism pathway
Organism: Enterobacter ludwigii EN-119 (Prokaryotes > Bacteria > Enterobacteria > Enterobacter)
Genes are placed on KEGG's reference pathway by orthology. The organism may not use every step.

Reactions:
* Cyclohexane-1-carboxylate => trans-4-Hydroxycyclohexanecarboxylate. Cyclohexane-1-carboxylate + 2 Reduced ferredoxin + Oxygen + 2 H+ <=> trans-4-Hydroxycyclohexanecarboxylate + 2 Oxidized ferredoxin + H2O (R13327, EC 1.14.15.40). Catalysed by 3-phenylpropionate/trans-cinnamate dioxygenase ferredoxin reductase component: BH714_21115; ferredoxin, 2Fe-2S: BH714_12945.
* 2-Hydroxymuconate <=> gamma-Oxalocrotonate (R03966, EC 5.3.2.6). Catalysed by 4-oxalocrotonate tautomerase: BH714_07820.
* 3-Oxoadipyl-CoA => Succinyl-CoA + Acetyl-CoA. Succinyl-CoA + Acetyl-CoA <=> CoA + 3-Oxoadipyl-CoA (R00829, EC 2.3.1.16). Catalysed by acetyl-CoA acyltransferase: fadI (BH714_12105), fadA (BH714_23295).
* 2-Carboxy-2,5-dihydro-5-oxofuran-2-acetate <=> 2-Oxo-2,3-dihydrofuran-5-acetate. 2-Carboxy-2,5-dihydro-5-oxofuran-2-acetate <=> 2-Oxo-2,3-dihydrofuran-5-acetate + CO2 (R03470, EC 4.1.1.44). Catalysed by 4-carboxymuconolactone decarboxylase: BH714_08485.
* 3-Hydroxypimeloyl-CoA => 3-Oxopimeloyl-CoA. 3-Hydroxypimeloyl-CoA + NAD+ <=> 3-Oxopimeloyl-CoA + NADH + H+ (R05305, EC 1.1.1.35). Catalysed by 3-hydroxyacyl-CoA dehydrogenase / enoyl-CoA hydratase / 3-hydroxybutyryl-CoA epimerase: BH714_12100; 3-hydroxyacyl-CoA dehydrogenase / enoyl-CoA hydratase / 3-hydroxybutyryl-CoA epimerase / enoyl-CoA isomerase: BH714_23300.
* 3-Oxopimeloyl-CoA => Glutaryl-CoA. 3-Oxopimeloyl-CoA + CoA <=> Glutaryl-CoA + Acetyl-CoA (R05586, EC 2.3.1.16). Catalysed by acetyl-CoA acyltransferase: fadI, fadA.
* Crotonoyl-CoA => (S)-3-Hydroxybutanoyl-CoA. (S)-3-Hydroxybutanoyl-CoA <=> Crotonoyl-CoA + H2O (R03026, EC 4.2.1.17). Catalysed by enoyl-CoA hydratase: BH714_06545; 3-hydroxyacyl-CoA dehydrogenase / enoyl-CoA hydratase / 3-hydroxybutyryl-CoA epimerase: BH714_12100; 3-hydroxyacyl-CoA dehydrogenase / enoyl-CoA hydratase / 3-hydroxybutyryl-CoA epimerase / enoyl-CoA isomerase: BH714_23300.
* (S)-3-Hydroxybutanoyl-CoA => Acetoacetyl-CoA. (S)-3-Hydroxybutanoyl-CoA + NADP+ <=> Acetoacetyl-CoA + NADPH + H+ (R01976, EC 1.1.1.157). Catalysed by 3-hydroxybutyryl-CoA dehydrogenase: BH714_06555.
* Acetoacetyl-CoA => Acetyl-CoA. 2 Acetyl-CoA <=> CoA + Acetoacetyl-CoA (R00238, EC 2.3.1.16, 2.3.1.9). Catalysed by acetyl-CoA C-acetyltransferase: BH714_05455, BH714_21480; acetyl-CoA acyltransferase: fadI, fadA.

Name of this pathway: Benzoate degradation - Enterobacter ludwigii EN-119
KEGG pathway elg00362
Class: Metabolism > Xenobiotics biodegradation and metabolism
